Transport, extracellular in an organism or community that the file does not name
Subsystem of Scerevisiae_iND750 (cnapy-org/metabolic-pathway-maps), a genome-scale metabolic model of an organism or community that the file does not name. It holds 89 reactions.
The model file names no subsystems; reactions are grouped by the subsystem or pathway that their identifiers have in BiGG, VMH, KEGG or MetaCyc, so a group may be only a fragment of its pathway.

1. glycerol transport via channel
   Glycerol [cytosol] <=> Glycerol [extraorganism]

2. D-fructose transport in via proton symport
   D-Fructose [extraorganism] + H+ [extraorganism] => D-Fructose [cytosol] + H+ [cytosol]

3. S-methylmethionine permease
   H+ [extraorganism] + S-Methyl-L-methionine [extraorganism] => H+ [cytosol] + S-Methyl-L-methionine [cytosol]

4. Glycoaldehydye reversible transport
   Glycolaldehyde [extraorganism] <=> Glycolaldehyde [cytosol]

5. ATPase, cytosolic, EC 3.6.1.15, 3.6.1.3, 3.6.1.5
   ATP [cytosol] + H2O [cytosol] => ADP [cytosol] + H+ [extraorganism] + Phosphate [cytosol]

6. L-cysteine reversible transport via proton symport
   L-Cysteine [extraorganism] + H+ [extraorganism] <=> L-Cysteine [cytosol] + H+ [cytosol]

7. _8-Amino-7-oxononanoate reversible transport via proton symport
   8-Amino-7-oxononanoate [extraorganism] + H+ [extraorganism] <=> 8-Amino-7-oxononanoate [cytosol] + H+ [cytosol]

8. sodium proton antiporter (H:NA is 1:1)
   H+ [extraorganism] + Sodium [cytosol] <=> H+ [cytosol] + Sodium [extraorganism]

9. ethanol reversible transport
   Ethanol [extraorganism] <=> Ethanol [cytosol]

10. D-mannose transport in via proton symport
   H+ [extraorganism] + D-Mannose [extraorganism] => H+ [cytosol] + D-Mannose [cytosol]

11. L-proline reversible transport via proton symport
   H+ [extraorganism] + L-Proline [extraorganism] <=> H+ [cytosol] + L-Proline [cytosol]

12. deoxyuridine transport in via proton symport
   Deoxyuridine [extraorganism] + H+ [extraorganism] => Deoxyuridine [cytosol] + H+ [cytosol]

13. hypoxanthine reversible transport via proton symport
   H+ [extraorganism] + Hypoxanthine [extraorganism] <=> H+ [cytosol] + Hypoxanthine [cytosol]

14. L-sorbitol transport via passive diffusion
   L-Sorbitol [extraorganism] <=> L-Sorbitol [cytosol]

15. o2 transport (diffusion)
   O2 [extraorganism] <=> O2 [cytosol]

16. dTTP reversible uniport
   dTTP [extraorganism] <=> dTTP [cytosol]

17. _5-Aminolevulinate transport in via proton symport
   5-Amino-4-oxopentanoate [extraorganism] + H+ [extraorganism] => 5-Amino-4-oxopentanoate [cytosol] + H+ [cytosol]

18. Octadecenoate (n-C18:1) transport in via uniport
   octadecenoate (n-C18:1) [extraorganism] => octadecenoate (n-C18:1) [cytosol]

19. uridine transport in via proton symport
   H+ [extraorganism] + Uridine [extraorganism] => H+ [cytosol] + Uridine [cytosol]

20. S-adenosyl-L-methionine transport in via proton symport
   S-Adenosyl-L-methionine [extraorganism] + H+ [extraorganism] => S-Adenosyl-L-methionine [cytosol] + H+ [cytosol]

21. allantoate irreversible uniport
   Allantoate [extraorganism] => Allantoate [cytosol]

22. L-arabinitol transport via passive diffusion
   L-Arabinitol [extraorganism] <=> L-Arabinitol [cytosol]

23. sulfate irreversible uniport
   Sulfate [extraorganism] => Sulfate [cytosol]

24. _7,8-Diaminononanoate reversible transport via proton symport
   7,8-Diaminononanoate [extraorganism] + H+ [extraorganism] <=> 7,8-Diaminononanoate [cytosol] + H+ [cytosol]

25. H2O transport via diffusion
   H2O [extraorganism] <=> H2O [cytosol]

26. formate transport via diffusion
   Formate [extraorganism] <=> Formate [cytosol]

27. Octadecynoate (n-C18:2) transport in via uniport
   octadecadienoate (n-C18:2) [extraorganism] => octadecadienoate (n-C18:2) [cytosol]

28. potassium reversible transport  via proton symport
   H+ [extraorganism] + potassium [extraorganism] <=> H+ [cytosol] + potassium [cytosol]

29. hexadecenoate (n-C16:1) transport in via uniport
   Hexadecenoate (n-C16:1) [extraorganism] => Hexadecenoate (n-C16:1) [cytosol]

30. allantoin irreversible uniport
   Allantoin [extraorganism] => Allantoin [cytosol]

31. D-glucosamine 6-phosphate reversible uniport
   D-Glucosamine 6-phosphate [extraorganism] <=> D-Glucosamine 6-phosphate [cytosol]

32. L-alanine reversible transport via proton symport
   L-Alanine [extraorganism] + H+ [extraorganism] <=> L-Alanine [cytosol] + H+ [cytosol]

33. spermidine transport in via proton symport
   H+ [extraorganism] + Spermidine [extraorganism] => H+ [cytosol] + Spermidine [cytosol]

34. spermine irreversible uniport
   Spermine [extraorganism] => Spermine [cytosol]

35. PAP reversible uniport
   Adenosine 3',5'-bisphosphate [extraorganism] <=> Adenosine 3',5'-bisphosphate [cytosol]

36. zymosterol reversible transport
   zymosterol [extraorganism] <=> zymosterol [cytosol]

37. glucose transport (uniport)
   D-Glucose [extraorganism] => D-Glucose [cytosol]

38. phosphate reversible transport via symport
   H+ [extraorganism] + Phosphate [extraorganism] <=> H+ [cytosol] + Phosphate [cytosol]

39. L-arganine reversible transport via proton symport
   L-Arginine [extraorganism] + H+ [extraorganism] <=> L-Arginine [cytosol] + H+ [cytosol]

40. L-lysine reversible transport via proton symport
   H+ [extraorganism] + L-Lysine [extraorganism] <=> H+ [cytosol] + L-Lysine [cytosol]

41. deoxycytidine transport in via proton symport
   Deoxycytidine [extraorganism] + H+ [extraorganism] => Deoxycytidine [cytosol] + H+ [cytosol]

42. guanosine transport in via proton symport
   Guanosine [extraorganism] + H+ [extraorganism] => Guanosine [cytosol] + H+ [cytosol]

43. acetaldehyde reversible transport
   Acetaldehyde [extraorganism] <=> Acetaldehyde [cytosol]

44. _4-aminobutyrate transport in via proton symport
   4-Aminobutanoate [extraorganism] + H+ [extraorganism] => 4-Aminobutanoate [cytosol] + H+ [cytosol]

45. nmntp
   H+ [extraorganism] + NMN [extraorganism] => H+ [cytosol] + NMN [cytosol]

46. L-carnitine reversible transport
   L-Carnitine [extraorganism] <=> L-Carnitine [cytosol]

47. L-glutamine reversible transport via proton symport
   L-Glutamine [extraorganism] + H+ [extraorganism] <=> L-Glutamine [cytosol] + H+ [cytosol]

48. ergosterol reversible transport
   Ergosterol [extraorganism] <=> Ergosterol [cytosol]

49. CO2 transporter via diffusion
   CO2 [extraorganism] <=> CO2 [cytosol]

50. glycine reversible transport via proton symport
   Glycine [extraorganism] + H+ [extraorganism] <=> Glycine [cytosol] + H+ [cytosol]

51. L-arabinoase extracellular transport
   L-Arabinose [extraorganism] <=> L-Arabinose [cytosol]

52. L-methionine reversible transport via proton symport
   H+ [extraorganism] + L-Methionine [extraorganism] <=> H+ [cytosol] + L-Methionine [cytosol]

53. ribose transport in via proton symporter
   H+ [extraorganism] + D-Ribose [extraorganism] => H+ [cytosol] + D-Ribose [cytosol]

54. melibiose transport in via symport
   H+ [extraorganism] + Melibiose [extraorganism] => H+ [cytosol] + Melibiose [cytosol]

55. Biotin uptake
   Biotin [extraorganism] + H+ [extraorganism] => Biotin [cytosol] + H+ [cytosol]

56. ammonia reversible transport
   Ammonium [extraorganism] <=> Ammonium [cytosol]

57. D-xylose reversible transport
   D-Xylose [extraorganism] <=> D-Xylose [cytosol]

58. deoxyadenosine transport in via proton symport
   Deoxyadenosine [extraorganism] + H+ [extraorganism] => Deoxyadenosine [cytosol] + H+ [cytosol]

59. maltose transport in via proton symport
   H+ [extraorganism] + Maltose [extraorganism] => H+ [cytosol] + Maltose [cytosol]

60. Hexadecanoate (n-C16:0) transport in via uniport
   Hexadecanoate (n-C16:0) [extraorganism] => Hexadecanoate (n-C16:0) [cytosol]

61. urea reversible transport via proton symport (2 H+)
   2 H+ [extraorganism] + Urea [extraorganism] <=> 2 H+ [cytosol] + Urea [cytosol]

62. pyruvate transport in via proton symport
   H+ [extraorganism] + Pyruvate [extraorganism] => H+ [cytosol] + Pyruvate [cytosol]

63. acetate reversible transport via proton symport
   Acetate [extraorganism] + H+ [extraorganism] <=> Acetate [cytosol] + H+ [cytosol]

64. oxidized glutathione irreversible uniport
   Oxidized glutathione [extraorganism] => Oxidized glutathione [cytosol]

65. adenine transport in via proton symport
   Adenine [extraorganism] + H+ [extraorganism] => Adenine [cytosol] + H+ [cytosol]

66. sucrose transport in via proton symport
   H+ [extraorganism] + Sucrose [extraorganism] => H+ [cytosol] + Sucrose [cytosol]

67. succinate transport via proton symport
   H+ [extraorganism] + Succinate [extraorganism] <=> H+ [cytosol] + Succinate [cytosol]

68. deoxyinosine transport in via proton symport
   Deoxyinosine [extraorganism] + H+ [extraorganism] => Deoxyinosine [cytosol] + H+ [cytosol]

69. Xylitol transport via passive diffusion
   Xylitol [extraorganism] <=> Xylitol [cytosol]

70. citrate reversible transport via symport
   Citrate [extraorganism] + H+ [extraorganism] <=> Citrate [cytosol] + H+ [cytosol]

71. D-arabinose reversible transport
   D-Arabinose [extraorganism] <=> D-Arabinose [cytosol]

72. xanthosine transport in via proton symport
   H+ [extraorganism] + Xanthosine [extraorganism] => H+ [cytosol] + Xanthosine [cytosol]

73. deoxyguanosine transport in via proton symport
   Deoxyguanosine [extraorganism] + H+ [extraorganism] => Deoxyguanosine [cytosol] + H+ [cytosol]

74. L-sorbose reversible transport
   L-Sorbose [extraorganism] <=> L-Sorbose [cytosol]

75. peptide transport in via proton symport
   H+ [extraorganism] + peptide [extraorganism] => H+ [cytosol] + peptide [cytosol]

76. putrescine transport in via proton symport
   H+ [extraorganism] + Putrescine [extraorganism] => H+ [cytosol] + Putrescine [cytosol]

77. orntithine reversible transport in via proton symport
   H+ [extraorganism] + Ornithine [extraorganism] <=> H+ [cytosol] + Ornithine [cytosol]

78. D-sorbitol transport via passive diffusion
   D-Sorbitol [extraorganism] <=> D-Sorbitol [cytosol]

79. guanine reversible transport via proton symport
   Guanine [extraorganism] + H+ [extraorganism] <=> Guanine [cytosol] + H+ [cytosol]

80. xanthine reversible transport
   Xanthine [extraorganism] <=> Xanthine [cytosol]

81. choline transport via proton symport
   Choline [extraorganism] + H+ [extraorganism] => Choline [cytosol] + H+ [cytosol]

82. trehalose transport in via proton symporter
   H+ [extraorganism] + Trehalose [extraorganism] => H+ [cytosol] + Trehalose [cytosol]

83. thymine reversible transport via proton antiport
   H+ [extraorganism] + Thymine [cytosol] <=> H+ [cytosol] + Thymine [extraorganism]

84. Thiamine transport in via proton symport
   H+ [extraorganism] + Thiamin [extraorganism] => H+ [cytosol] + Thiamin [cytosol]

85. L-lactate reversible transport via proton symport
   H+ [extraorganism] + L-Lactate [extraorganism] <=> H+ [cytosol] + L-Lactate [cytosol]

86. Pantothenate reversible transport via proton symport
   H+ [extraorganism] + (R)-Pantothenate [extraorganism] <=> H+ [cytosol] + (R)-Pantothenate [cytosol]

87. Octadecanoate (n-C18:0) transport in via uniport
   octadecanoate (n-C18:0) [extraorganism] => octadecanoate (n-C18:0) [cytosol]

88. _2-oxoglutarate reversible transport via symport
   2-Oxoglutarate [extraorganism] + H+ [extraorganism] <=> 2-Oxoglutarate [cytosol] + H+ [cytosol]

89. alpha-ketoglutarate/malate transporter
   2-Oxoglutarate [cytosol] + L-Malate [extraorganism] <=> 2-Oxoglutarate [extraorganism] + L-Malate [cytosol]